Metabolic pathways - Flavobacterium sangjuense (part 6 of 6)
KEGG pathway fsn01100
Organism: Flavobacterium sangjuense (Prokaryotes > Bacteria > Bacteroidota > Flavobacterium)
The steps and any description are KEGG's general ones. This genome's genes are matched to them by orthology.

Further reactions:
dGDP <=> dGTP. dGTP + Pyruvate <=> dGDP + Phosphoenolpyruvate (R01858, EC 2.7.1.40). Catalysed by pyruvate kinase: pyk.
dGDP <=> dGMP. ATP + dGMP <=> ADP + dGDP (R02090, EC 2.7.4.8). Catalysed by guanylate kinase: gmk.
dCDP <=> dCMP. ATP + dCMP <=> ADP + dCDP (R01665, EC 2.7.4.25). Catalysed by CMP/dCMP kinase: cmk.
4-Methyl-2-oxopentanoate <=> L-Leucine. L-Leucine + H2O + NAD+ <=> 4-Methyl-2-oxopentanoate + Ammonia + NADH + H+ (R01088, EC 1.4.1.9). Catalysed by leucine dehydrogenase: ldh.
Links Enzyme N6-(lipoyl)lysine + 4-Methyl-2-oxopentanoate and [Dihydrolipoyllysine-residue (2-methylpropanoyl)transferase] S-(3-methylbutanoyl)dihydrolipoyllysine. 4-Methyl-2-oxopentanoate + Enzyme N6-(lipoyl)lysine <=> [Dihydrolipoyllysine-residue (2-methylpropanoyl)transferase] S-(3-methylbutanoyl)dihydrolipoyllysine + CO2 (R01702, EC 1.2.4.4). Catalysed by 2-oxoisovalerate dehydrogenase E1 component: dxs_1, dxs_4.
GDP-mannose <=> GDP-L-gulose (R07672, EC 5.1.3.18). Catalysed by GDP-D-mannose 3', 5'-epimerase: chmD.
GDP-L-gulose <=> GDP-L-galactose (R07673, EC 5.1.3.-). Catalysed by GDP-D-mannose 3', 5'-epimerase: chmD.
L-Alanine <=> Pyruvate. L-Alanine + NAD+ + H2O <=> Pyruvate + Ammonia + NADH + H+ (R00396, EC 1.4.1.1). Catalysed by alanine dehydrogenase: ald (GS03_01338).
L-Alanine <=> D-Alanine (R00401, EC 5.1.1.1). Catalysed by Alr-MurF fusion protein: GS03_00422.
4-Guanidinobutanamide <=> 4-Guanidinobutanoate. 4-Guanidinobutanamide + H2O <=> 4-Guanidinobutanoate + Ammonia (R03180, EC 3.5.1.4). Catalysed by amidase: gatA.
Indole <=> L-Tryptophan. L-Serine + Indole <=> L-Tryptophan + H2O (R00674, EC 4.2.1.20). Catalysed by tryptophan synthase alpha chain: trpA; tryptophan synthase beta chain: trpB.
Pyridoxal phosphate <=> Pyridoxamine phosphate. Pyridoxamine phosphate + H2O + Oxygen <=> Pyridoxal phosphate + Ammonia + Hydrogen peroxide (R00277, EC 1.4.3.5). Catalysed by pyridoxamine 5'-phosphate oxidase: pdxH.
O-Phospho-L-serine <=> L-Cysteine. O-Phospho-L-serine + Hydrogen sulfide <=> L-Cysteine + Orthophosphate (R07274, EC 2.5.1.47). Catalysed by cysteine synthase: cysK.
Thymidine <=> dTMP. ATP + Thymidine <=> ADP + dTMP (R01567, EC 2.7.1.21). Catalysed by thymidine kinase: tdk (GS03_00421).
dTTP <=> dTMP. dTTP + H2O <=> dTMP + Diphosphate (R11323, EC 3.6.1.-). Catalysed by nucleoside triphosphate pyrophosphatase: maf.
Thymidine <=> dTMP. dTMP + H2O <=> Thymidine + Orthophosphate (R01569, EC 3.1.3.5). Catalysed by 5'-nucleotidase: yfkN; 5'/3'-nucleotidase: surE.
7,8-Diaminononanoate <=> 8-Amino-7-(carboxyamino)nonanoate. 7,8-Diaminononanoate + CO2 <=> 8-Amino-7-(carboxyamino)nonanoate (R12933, EC 6.3.3.3). Catalysed by dethiobiotin synthetase: bioD.
3-Hydroxypimeloyl-CoA <=> 3-Oxopimeloyl-CoA. 3-Hydroxypimeloyl-CoA + NAD+ <=> 3-Oxopimeloyl-CoA + NADH + H+ (R05305, EC 1.1.1.35). Catalysed by 3-hydroxyacyl-CoA dehydrogenase: fadN.
3-Oxopimeloyl-CoA <=> Glutaryl-CoA. 3-Oxopimeloyl-CoA + CoA <=> Glutaryl-CoA + Acetyl-CoA (R05586, EC 2.3.1.16). Catalysed by acetyl-CoA acyltransferase: fadA.
Biotin <=> Biotinyl-5'-AMP. ATP + Biotin <=> Diphosphate + Biotinyl-5'-AMP (R01074, EC 6.3.4.15). Catalysed by BirA family transcriptional regulator, biotin operon repressor / biotin---[acetyl-CoA-carboxylase] ligase: birA (GS03_01440).
Biotinyl-5'-AMP <=> Holo-[carboxylase]. Biotinyl-5'-AMP + Apo-[carboxylase] <=> AMP + Holo-[carboxylase] (R05145, EC 6.3.4.15). Catalysed by BirA family transcriptional regulator, biotin operon repressor / biotin---[acetyl-CoA-carboxylase] ligase: birA.
Allantoate <=> (S)-Ureidoglycine. Allantoate + H2O <=> (S)-Ureidoglycine + Ammonia + CO2 (R02423, EC 3.5.3.9). Catalysed by allantoate deiminase: hyuC.
HCO3- <=> CO2. HCO3- + H+ <=> CO2 + H2O (R10092, EC 4.2.1.1). Catalysed by carbonic anhydrase: mtcA2 (GS03_01715), can (GS03_01716).
ADP-glucose <=> alpha-Maltose 1-phosphate. ADP-glucose + D-Glucose 1-phosphate <=> ADP + alpha-Maltose 1-phosphate (R11530, EC 2.4.1.342). Catalysed by alpha-maltose-1-phosphate synthase: glgM_2 (GS03_02616).
alpha-Maltose 1-phosphate <=> Amylose. alpha-Maltose 1-phosphate + Amylose(n) <=> Orthophosphate + Amylose(n+2) (R09994, EC 2.4.99.16). Catalysed by starch synthase (maltosyl-transferring): glgE1 (GS03_01565).
Starch <=> alpha-D-Glucose. Starch + H2O <=> D-Glucose + Starch (R01790, EC 3.2.1.3). Catalysed by glucan 1,4-alpha-glucosidase: susB.
Starch <=> Dextrin. Starch <=> Dextrin + Maltose (R02112, EC 3.2.1.1). Catalysed by alpha-amylase: malS (GS03_00954).
Maltodextrin <=> Maltose. Maltodextrin + H2O <=> Maltose (R11262, EC 3.2.1.1). Catalysed by alpha-amylase: malS.
Maltose <=> D-Glucose. Maltose + H2O <=> 2 D-Glucose (R00028, EC 3.2.1.20). Catalysed by alpha-glucosidase: GS03_01568.
Maltose <=> D-Glucose. Maltose + Orthophosphate <=> D-Glucose + beta-D-Glucose 1-phosphate (R01555, EC 2.4.1.8). Catalysed by maltose phosphorylase: malP (GS03_00959).
Maltose <=> alpha-Maltose 1-phosphate. ATP + Maltose <=> ADP + alpha-Maltose 1-phosphate (R09945, EC 2.7.1.175). Catalysed by maltokinase: mak (GS03_01566).
4a-Hydroxytetrahydrobiopterin <=> Dihydrobiopterin. 4a-Hydroxytetrahydrobiopterin <=> Dihydrobiopterin + H2O (R04734, EC 4.2.1.96). Catalysed by 4a-hydroxytetrahydrobiopterin dehydratase: phhB (GS03_02320).
Tetrahydrobiopterin <=> 7,8-Dihydrobiopterin. Tetrahydrobiopterin + NADP+ <=> 7,8-Dihydrobiopterin + NADPH + H+ (R11765, EC 1.5.1.3). Catalysed by dihydrofolate reductase: GS03_01003.
N-Acylsphingosine <=> Glucosylceramide. Glucosylceramide + H2O <=> D-Glucose + N-Acylsphingosine (R01498, EC 3.2.1.45). Catalysed by glucosylceramidase: GS03_02431.
Propanoate <=> Propanoyl-CoA. ATP + Propanoate + CoA <=> AMP + Diphosphate + Propanoyl-CoA (R00925, EC 6.2.1.1). Catalysed by acetyl-CoA synthetase: acsA.
D-Tagatose 6-phosphate <=> D-Tagatose 1,6-bisphosphate. D-Tagatose 6-phosphate + ATP <=> D-Tagatose 1,6-bisphosphate + ADP (R03236, EC 2.7.1.11). Catalysed by 6-phosphofructokinase 1: pfkA.
D-Tagatose 6-phosphate <=> D-Tagatose 1,6-bisphosphate. CTP + D-Tagatose 6-phosphate <=> CDP + D-Tagatose 1,6-bisphosphate (R03237, EC 2.7.1.11). Catalysed by 6-phosphofructokinase 1: pfkA.
D-Tagatose 6-phosphate <=> D-Tagatose 1,6-bisphosphate. UTP + D-Tagatose 6-phosphate <=> UDP + D-Tagatose 1,6-bisphosphate (R03238, EC 2.7.1.11). Catalysed by 6-phosphofructokinase 1: pfkA.
D-Tagatose 6-phosphate <=> D-Tagatose 1,6-bisphosphate. ITP + D-Tagatose 6-phosphate <=> IDP + D-Tagatose 1,6-bisphosphate (R03239, EC 2.7.1.11). Catalysed by 6-phosphofructokinase 1: pfkA.
4-Aminobutyraldehyde <=> 4-Aminobutanoate. 4-Aminobutyraldehyde + NADP+ + H2O <=> 4-Aminobutanoate + NADPH + H+ (R01986, EC 1.2.1.3). Catalysed by aldehyde dehydrogenase (NAD+): aldA, alkH.
4-Aminobutyraldehyde <=> 4-Aminobutanoate. 4-Aminobutyraldehyde + NAD+ + H2O <=> 4-Aminobutanoate + NADH + H+ (R02549, EC 1.2.1.3). Catalysed by aldehyde dehydrogenase (NAD+): aldA, alkH.
Putrescine <=> N-Acetylputrescine. Acetyl-CoA + Putrescine <=> CoA + N-Acetylputrescine (R01154, EC 2.3.1.57). Catalysed by diamine N-acetyltransferase: speG (GS03_00040).
L-Glutamate 5-semialdehyde <=> L-Glutamate. L-Glutamate 5-semialdehyde + NAD+ + H2O <=> L-Glutamate + NADH + H+ (R00245, EC 1.2.1.88). Catalysed by 1-pyrroline-5-carboxylate dehydrogenase: rocA.
3'-Phosphoadenylyl sulfate <=> Adenylyl sulfate. 3'-Phosphoadenylyl sulfate + H2O <=> Adenylyl sulfate + Orthophosphate (R00508, EC 3.1.3.7). Catalysed by bifunctional oligoribonuclease and PAP phosphatase NrnA: nrnA (GS03_01535).
Lactose <=> alpha-D-Glucose + D-Galactose. Lactose + H2O <=> alpha-D-Glucose + D-Galactose (R01678, EC 3.2.1.23). Catalysed by beta-galactosidase: GS03_00732.
sn-Glycerol 3-phosphate <=> Glycerone phosphate. sn-Glycerol 3-phosphate + NAD+ <=> Glycerone phosphate + NADH + H+ (R00842, EC 1.1.1.94). Catalysed by glycerol-3-phosphate dehydrogenase (NAD(P)+): gpsA (GS03_00540).
sn-Glycerol 3-phosphate <=> Glycerone phosphate. sn-Glycerol 3-phosphate + NADP+ <=> Glycerone phosphate + NADPH + H+ (R00844, EC 1.1.1.94). Catalysed by glycerol-3-phosphate dehydrogenase (NAD(P)+): gpsA.
1,2-Diacyl-sn-glycerol <=> Phosphatidate. ATP + 1,2-Diacyl-sn-glycerol <=> ADP + Phosphatidate (R02240, EC 2.7.1.107). Catalysed by diacylglycerol kinase (ATP): dgkA (GS03_02338).
N-Acetyl-D-glucosamine 6-phosphate <=> N-Acetylmuramic acid 6-phosphate. (R)-Lactate + N-Acetyl-D-glucosamine 6-phosphate <=> N-Acetylmuramic acid 6-phosphate + H2O (R08555, EC 4.2.1.126). Catalysed by N-acetylmuramic acid 6-phosphate etherase: murQ (GS03_01837).
Globotriaosylceramide <=> Globoside. H2O + Globoside <=> N-Acetyl-D-galactosamine + Globotriaosylceramide (R05963, EC 3.2.1.52). Catalysed by hexosaminidase: GS03_01016.
GM3 <=> GM2. GM2 + H2O <=> GM3 + N-Acetyl-D-galactosamine (R06004, EC 3.2.1.52). Catalysed by hexosaminidase: GS03_01016.
Pectate <=> 4-(4-Deoxy-alpha-D-gluc-4-enuronosyl)-D-galacturonate. Pectate <=> 4-(4-Deoxy-alpha-D-gluc-4-enuronosyl)-D-galacturonate + Pectate (R02361, EC 4.2.2.2). Catalysed by pectate lyase: GS03_00918, GS03_00919, GS03_02401, GS03_02404.
5-Dehydro-4-deoxy-D-glucuronate <=> (4S)-4,6-Dihydroxy-2,5-dioxohexanoate (R04383, EC 5.3.1.17). Catalysed by 4-deoxy-L-threo-5-hexosulose-uronate ketol-isomerase: kduI (GS03_02423).
4-Deoxy-L-threo-hex-4-enopyranuronate <=> 5-Dehydro-4-deoxy-D-glucuronate (R13196, EC 4.2.99.25). Catalysed by unsaturated pyranuronate lyase: GS03_02420.
D-Glucose 6-phosphate <=> D-Fructose 6-phosphate (R00771, EC 5.3.1.9). Catalysed by glucose-6-phosphate isomerase: pgi.
Lactosylceramide <=> Glucosylceramide. Lactosylceramide + H2O <=> Glucosylceramide + D-Galactose (R03355, EC 3.2.1.23). Catalysed by beta-galactosidase: GS03_00732.
Lactosylceramide sulfate <=> Gangliotriaosylceramide-II3 sulfate. Gangliotriaosylceramide-II3 sulfate + H2O <=> Lactosylceramide sulfate + N-Acetyl-D-galactosamine (R12963, EC 3.2.1.52). Catalysed by hexosaminidase: GS03_01016.
Glutathione <=> Cys-Gly. Glutathione + H2O <=> Cys-Gly + L-Glutamate (R00494, EC 3.4.19.13). Catalysed by gamma-glutamyltranspeptidase / glutathione hydrolase: ggt (GS03_01256).
Cys-Gly <=> Glycine + L-Cysteine. Cys-Gly + H2O <=> L-Cysteine + Glycine (R00899, EC 3.4.11.1, 3.4.11.2, 3.4.13.-). Catalysed by leucyl aminopeptidase: pepA (GS03_01953); aminopeptidase N: GS03_01590; dipeptidase D: pepD (GS03_01860).
Glutathione <=> (5-L-Glutamyl)-L-amino acid. Glutathione + L-Amino acid <=> Cys-Gly + (5-L-Glutamyl)-L-amino acid (R01262, EC 2.3.2.2). Catalysed by gamma-glutamyltranspeptidase / glutathione hydrolase: ggt.
R-S-Glutathione <=> R-S-Cysteinylglycine. R-S-Glutathione + H2O <=> R-S-Cysteinylglycine + L-Glutamate (R03916, EC 2.3.2.2). Catalysed by gamma-glutamyltranspeptidase / glutathione hydrolase: ggt.
R-S-Cysteinylglycine <=> S-Substituted L-cysteine. R-S-Cysteinylglycine + H2O <=> S-Substituted L-cysteine + Glycine (R04951, EC 3.4.11.1, 3.4.11.2, 3.4.13.-). Catalysed by leucyl aminopeptidase: pepA; aminopeptidase N: GS03_01590; dipeptidase D: pepD.
Glutathione disulfide <=> Glutathione. Hydrogen peroxide + 2 Glutathione <=> Glutathione disulfide + 2 H2O (R00274, EC 1.11.1.9). Catalysed by glutathione peroxidase: GS03_02151.
Peptide <=> L-Proline. Peptide + H2O <=> L-Proline + Peptide (R00135, EC 3.4.11.5). Catalysed by proline iminopeptidase: pip (GS03_01653), fpaP (GS03_02010).
4-Hydroxy-2-oxoglutarate <=> Glyoxylate. 4-Hydroxy-2-oxoglutarate <=> Pyruvate + Glyoxylate (R00470, EC 4.1.3.42). Catalysed by 2-dehydro-3-deoxyphosphogluconate aldolase / (4S)-4-hydroxy-2-oxoglutarate aldolase: GS03_02416.
L-Asparagine <=> L-Aspartate. L-Asparagine + H2O <=> L-Aspartate + Ammonia (R00485, EC 3.5.1.1). Catalysed by L-asparaginase: ansA (GS03_00856); L-asparaginase / beta-aspartyl-peptidase: GS03_01539.
Nitrile <=> Ammonia. Nitrile + 2 H2O <=> Carboxylate + Ammonia (R00540, EC 3.5.5.1). Catalysed by nitrilase: nitA.
L-Asparagine <=> L-Aspartate. ATP + L-Aspartate + L-Glutamine + H2O <=> AMP + Diphosphate + L-Asparagine + L-Glutamate (R00578, EC 6.3.5.4). Catalysed by asparagine synthase (glutamine-hydrolysing): asnB_1 (GS03_01332), asnB_2 (GS03_01663).
ITP <=> IMP. ITP + H2O <=> IMP + Diphosphate (R00720, EC 3.6.1.66). Catalysed by XTP/dITP diphosphohydrolase: GS03_01884.
ITP <=> IDP. ATP + IDP <=> ADP + ITP (R00722, EC 2.7.4.6). Catalysed by nucleoside-diphosphate kinase: ndk.
Ethanol <=> Acetaldehyde. Ethanol + NADP+ <=> Acetaldehyde + NADPH + H+ (R00746, EC 1.1.1.2). Catalysed by alcohol dehydrogenase (NADP+): adhc1 (GS03_02309).
Dolichyl phosphate D-mannose <=> GDP-mannose + Dolichyl phosphate. GDP-mannose + Dolichyl phosphate <=> GDP + Dolichyl phosphate D-mannose (R01009, EC 2.4.1.83). Catalysed by dolichol-phosphate mannosyltransferase: ppm1 (GS03_00886).
2-Oxosuccinamate <=> Oxaloacetate. 2-Oxosuccinamate + H2O <=> Oxaloacetate + Ammonia (R00348, EC 3.5.1.3). Catalysed by omega-amidase: yafV.
Cob(I)alamin <=> Cobamide coenzyme. ATP + Cob(I)alamin <=> Triphosphate + Cobamide coenzyme (R01492, EC 2.5.1.17). Catalysed by cob(I)alamin adenosyltransferase: yvqK.
Deoxycytidine <=> dCMP. dCMP + H2O <=> Deoxycytidine + Orthophosphate (R01664, EC 3.1.3.5). Catalysed by 5'-nucleotidase: yfkN; 5'/3'-nucleotidase: surE.
Deoxycytidine <=> dCMP. ATP + Deoxycytidine <=> ADP + dCMP (R01666, EC 2.7.1.74). Catalysed by deoxyadenosine/deoxycytidine kinase: dck.
Pyridoxal <=> Pyridoxamine. Pyridoxamine + H2O + Oxygen <=> Pyridoxal + Ammonia + Hydrogen peroxide (R01710, EC 1.4.3.5). Catalysed by pyridoxamine 5'-phosphate oxidase: pdxH.
Pyridoxal <=> Pyridoxine. Pyridoxine + Oxygen <=> Pyridoxal + Hydrogen peroxide (R01711, EC 1.4.3.5). Catalysed by pyridoxamine 5'-phosphate oxidase: pdxH.
(R)-S-Lactoylglutathione <=> (R)-Lactate. (R)-S-Lactoylglutathione + H2O <=> Glutathione + (R)-Lactate (R01736, EC 3.1.2.6). Catalysed by hydroxyacylglutathione hydrolase: gloB (GS03_02590).
O-Acetyl-L-homoserine <=> L-Homocysteine. O-Acetyl-L-homoserine + Thiosulfate + Thioredoxin + H+ <=> L-Homocysteine + Sulfite + Thioredoxin disulfide + Acetate (R02026). Catalysed by cystathionine gamma-synthase: GS03_01028.
Imidazole-4-acetaldehyde <=> Imidazole-4-acetate. Imidazole-4-acetaldehyde + NAD+ + H2O <=> Imidazole-4-acetate + NADH + H+ (R04065, EC 1.2.1.3). Catalysed by aldehyde dehydrogenase (NAD+): aldA, alkH.
Nicotinamide-beta-riboside <=> Nicotinamide. Nicotinamide-beta-riboside + Orthophosphate <=> Nicotinamide + alpha-D-Ribose 1-phosphate (R02294, EC 2.4.2.1). Catalysed by purine-nucleoside phosphorylase: punA.
Nicotinamide-beta-riboside <=> Nicotinamide D-ribonucleotide. Nicotinamide D-ribonucleotide + H2O <=> Nicotinamide-beta-riboside + Orthophosphate (R02323, EC 3.1.3.5). Catalysed by 5'-nucleotidase: yfkN; 5'/3'-nucleotidase: surE.
Nicotinamide D-ribonucleotide <=> NAD+. ATP + Nicotinamide D-ribonucleotide <=> Diphosphate + NAD+ (R00137, EC 2.7.7.18). Catalysed by nicotinate-nucleotide adenylyltransferase: nadD.
Deoxycytidine <=> Deoxyuridine. Deoxycytidine + H2O <=> Deoxyuridine + Ammonia (R02485, EC 3.5.4.5). Catalysed by cytidine deaminase: cdd.
Deoxyuridine <=> dUMP. ATP + Deoxyuridine <=> ADP + dUMP (R02099, EC 2.7.1.21). Catalysed by thymidine kinase: tdk.
Deoxyuridine <=> dUMP. dUMP + H2O <=> Deoxyuridine + Orthophosphate (R02102, EC 3.1.3.5). Catalysed by 5'-nucleotidase: yfkN; 5'/3'-nucleotidase: surE.
Deoxyuridine <=> Uracil. Deoxyuridine + Orthophosphate <=> Uracil + 2-Deoxy-D-ribose 1-phosphate (R02484, EC 2.4.2.3, 2.4.2.1). Catalysed by uridine phosphorylase: deoD; purine-nucleoside phosphorylase: punA.
(R)-S-Lactoylglutathione <=> Methylglyoxal. (R)-S-Lactoylglutathione <=> Glutathione + Methylglyoxal (R02530, EC 4.4.1.5). Catalysed by lactoylglutathione lyase: GS03_01547.
beta-D-Fructose 6-phosphate <=> alpha-D-Glucose 6-phosphate. alpha-D-Glucose 6-phosphate <=> beta-D-Fructose 6-phosphate (R02740, EC 5.3.1.9). Catalysed by glucose-6-phosphate isomerase: pgi.
2-Deoxy-D-ribose 5-phosphate <=> D-Glyceraldehyde 3-phosphate. 2-Deoxy-D-ribose 5-phosphate <=> D-Glyceraldehyde 3-phosphate + Acetaldehyde (R01066, EC 4.1.2.4). Catalysed by deoxyribose-phosphate aldolase: deoC (GS03_00737).
3-Oxoacyl-[acyl-carrier protein] <=> (3R)-3-Hydroxyacyl-[acyl-carrier protein]. (3R)-3-Hydroxyacyl-[acyl-carrier protein] + NADP+ <=> 3-Oxoacyl-[acyl-carrier protein] + NADPH + H+ (R02767, EC 1.1.1.100). Catalysed by 3-oxoacyl-[acyl-carrier protein] reductase: fabG, GS03_02167.
(3R)-3-Hydroxyacyl-[acyl-carrier protein] <=> trans-2,3-Dehydroacyl-[acyl-carrier protein]. (3R)-3-Hydroxyacyl-[acyl-carrier protein] <=> trans-2,3-Dehydroacyl-[acyl-carrier protein] + H2O (R10208, EC 4.2.1.59). Catalysed by UDP-3-O-[3-hydroxymyristoyl] N-acetylglucosamine deacetylase / 3-hydroxyacyl-[acyl-carrier-protein] dehydratase: GS03_02144.
UDP-N-acetylmuramoyl-L-alanine <=> UDP-N-acetylmuramoyl-L-alanyl-D-glutamate. ATP + UDP-N-acetylmuramoyl-L-alanine + D-Glutamate <=> ADP + Orthophosphate + UDP-N-acetylmuramoyl-L-alanyl-D-glutamate (R02783, EC 6.3.2.9). Catalysed by UDP-N-acetylmuramoylalanine--D-glutamate ligase: murD (GS03_00203).
UDP-N-acetylmuramoyl-L-alanyl-gamma-D-glutamyl-L-lysine <=> UDPMurNAc(oyl-L-Ala-D-gamma-Glu-L-Lys-D-Ala-D-Ala). ATP + UDP-N-acetylmuramoyl-L-alanyl-gamma-D-glutamyl-L-lysine + D-Alanyl-D-alanine <=> ADP + Orthophosphate + UDPMurNAc(oyl-L-Ala-D-gamma-Glu-L-Lys-D-Ala-D-Ala) (R04573, EC 6.3.2.10). Catalysed by Alr-MurF fusion protein: GS03_00422; UDP-N-acetylmuramoyl-tripeptide--D-alanyl-D-alanine ligase: murF.
UDPMurNAc(oyl-L-Ala-D-gamma-Glu-L-Lys-D-Ala-D-Ala) <=> MurAc(oyl-L-Ala-D-gamma-Glu-L-Lys-D-Ala-D-Ala)-diphospho-undecaprenol. UDPMurNAc(oyl-L-Ala-D-gamma-Glu-L-Lys-D-Ala-D-Ala) + di-trans,poly-cis-Undecaprenyl phosphate <=> UMP + MurAc(oyl-L-Ala-D-gamma-Glu-L-Lys-D-Ala-D-Ala)-diphospho-undecaprenol (R05629, EC 2.7.8.13). Catalysed by phospho-N-acetylmuramoyl-pentapeptide-transferase: mraY.
MurAc(oyl-L-Ala-D-gamma-Glu-L-Lys-D-Ala-D-Ala)-diphospho-undecaprenol <=> Undecaprenyl-diphospho-N-acetylmuramoyl-(N-acetylglucosamine)-L-alanyl-gamma-D-glutamyl-L-lysyl-D-alanyl-D-alanine. MurAc(oyl-L-Ala-D-gamma-Glu-L-Lys-D-Ala-D-Ala)-diphospho-undecaprenol + UDP-N-acetyl-alpha-D-glucosamine <=> Undecaprenyl-diphospho-N-acetylmuramoyl-(N-acetylglucosamine)-L-alanyl-gamma-D-glutamyl-L-lysyl-D-alanyl-D-alanine + UDP (R05662, EC 2.4.1.227). Catalysed by UDP-N-acetylglucosamine--N-acetylmuramyl-(pentapeptide) pyrophosphoryl-undecaprenol N-acetylglucosamine transferase: murG_1.
XTP <=> Xanthosine 5'-phosphate. XTP + H2O <=> Xanthosine 5'-phosphate + Diphosphate (R02720, EC 3.6.1.66). Catalysed by XTP/dITP diphosphohydrolase: GS03_01884.
Pantetheine <=> Pantetheine 4'-phosphate. ATP + Pantetheine <=> ADP + Pantetheine 4'-phosphate (R02971, EC 2.7.1.33). Catalysed by type III pantothenate kinase: coaX.
Leukotriene B4 <=> Leukotriene A4. Leukotriene A4 + H2O <=> Leukotriene B4 (R03057, EC 3.3.2.6). Catalysed by leukotriene-A4 hydrolase: GS03_01099.
UDP-N-acetylmuramoyl-L-alanine <=> UDP-N-acetylmuramate. ATP + UDP-N-acetylmuramate + L-Alanine <=> ADP + Orthophosphate + UDP-N-acetylmuramoyl-L-alanine (R03193, EC 6.3.2.8). Catalysed by UDP-N-acetylmuramate--alanine ligase: murC (GS03_00200).
O-Acetyl-L-homoserine <=> L-Cystathionine. O-Acetyl-L-homoserine + L-Cysteine <=> L-Cystathionine + Acetate (R03217, EC 2.5.1.48). Catalysed by cystathionine gamma-synthase: GS03_01028.
4-Trimethylammoniobutanal <=> 4-Trimethylammoniobutanoate. 4-Trimethylammoniobutanal + NAD+ + H2O <=> 4-Trimethylammoniobutanoate + NADH + H+ (R03283, EC 1.2.1.3). Catalysed by aldehyde dehydrogenase (NAD+): aldA, alkH.
3'-AMP <=> Adenosine. 3'-AMP + H2O <=> Adenosine + Orthophosphate (R01562, EC 3.1.3.6). Catalysed by 5'/3'-nucleotidase: surE.
3'-UMP <=> Uridine. 3'-UMP + H2O <=> Uridine + Orthophosphate (R01877, EC 3.1.3.6). Catalysed by 5'/3'-nucleotidase: surE.
Carbamate <=> Carbamoyl phosphate. ATP + Carbamate <=> ADP + Carbamoyl phosphate (R01395, EC 6.3.5.5). Catalysed by carbamoyl-phosphate synthase large subunit: carB; carbamoyl-phosphate synthase small subunit: carA.
D-Allose 6-phosphate <=> D-Allulose 6-phosphate (R09030, EC 5.3.1.6). Catalysed by ribose 5-phosphate isomerase B: rpiB.
L-Selenocysteine <=> L-Alanine + Hydrogen selenide. L-Selenocysteine + Reduced acceptor <=> Hydrogen selenide + L-Alanine + Acceptor (R03599, EC 4.4.1.16). Catalysed by cysteine desulfurase / selenocysteine lyase: csd (GS03_00553).
Glutaminyl-tRNA <=> L-Glutamine. ATP + L-Glutamine + tRNA(Gln) <=> AMP + Diphosphate + Glutaminyl-tRNA (R03652, EC 6.1.1.18). Catalysed by glutaminyl-tRNA synthetase: glnS (GS03_00586).
3'-CMP <=> Cytidine. 3'-CMP + H2O <=> Cytidine + Orthophosphate (R02370, EC 3.1.3.6). Catalysed by 5'/3'-nucleotidase: surE.
Globoside <=> alpha-D-Galactosyl-(1->4)-beta-D-galactosyl-(1->4)-beta-D-glucosyl-(1<->1)-ceramide. alpha-D-Galactosyl-(1->4)-beta-D-galactosyl-(1->4)-beta-D-glucosyl-(1<->1)-ceramide + N-Acetyl-D-galactosamine <=> Globoside + H2O (R04184, EC 3.2.1.52). Catalysed by hexosaminidase: GS03_01016.
N-Acetyl-D-galactosaminyl-(N-acetylneuraminyl)-D-galactosyl-D-glucosylceramide <=> GM3. N-Acetyl-D-galactosaminyl-(N-acetylneuraminyl)-D-galactosyl-D-glucosylceramide + H2O <=> GM3 + N-Acetyl-D-galactosamine (R04586, EC 3.2.1.52). Catalysed by hexosaminidase: GS03_01016.
5-Hydroxyindoleacetaldehyde <=> 5-Hydroxyindoleacetate. 5-Hydroxyindoleacetaldehyde + NAD+ + H2O <=> 5-Hydroxyindoleacetate + H+ + NADH (R04903, EC 1.2.1.3). Catalysed by aldehyde dehydrogenase (NAD+): aldA, alkH.
L-Selenocysteine <=> L-Selenocystathionine. O-Phosphorylhomoserine + L-Selenocysteine <=> L-Selenocystathionine + Orthophosphate (R04944, EC 2.5.1.48). Catalysed by cystathionine gamma-synthase: GS03_01028.
L-Selenocystathionine <=> Selenohomocysteine. L-Selenocystathionine + H2O <=> Selenohomocysteine + Ammonia + Pyruvate (R04941, EC 4.4.1.13). Catalysed by cysteine-S-conjugate beta-lyase: metC, metB.
Selenohomocysteine <=> L-Selenomethionine. Selenohomocysteine + 5-Methyltetrahydropteroyltri-L-glutamate <=> L-Selenomethionine + Tetrahydropteroyltri-L-glutamate (R09365, EC 2.1.1.13). Catalysed by 5-methyltetrahydrofolate--homocysteine methyltransferase: metH_1, metH_2.
L-Selenomethionine <=> Selenomethionyl-tRNA(Met). ATP + L-Selenomethionine + tRNA(Met) <=> AMP + Diphosphate + Selenomethionyl-tRNA(Met) (R04773, EC 6.1.1.10). Catalysed by methionyl-tRNA synthetase: metG (GS03_00716).
L-Selenocysteine <=> L-Selenocystathionine. O-Succinyl-L-homoserine + L-Selenocysteine <=> L-Selenocystathionine + Succinate (R04946, EC 2.5.1.48). Catalysed by cystathionine gamma-synthase: GS03_01028.
GA2 <=> Lactosylceramide. GA2 + H2O <=> Lactosylceramide + N-Acetyl-D-galactosamine (R03492, EC 3.2.1.52). Catalysed by hexosaminidase: GS03_01016.
Guanosine 3'-phosphate <=> Guanosine. Guanosine 3'-phosphate + H2O <=> Guanosine + Orthophosphate (R02148, EC 3.1.3.6). Catalysed by 5'/3'-nucleotidase: surE.
trans-3-Chloroacrylic acid <=> trans-3-Chloroallyl aldehyde. trans-3-Chloroallyl aldehyde + H2O <=> trans-3-Chloroacrylic acid + 2 H+ (R05237, EC 1.2.1.3). Catalysed by aldehyde dehydrogenase (NAD+): aldA, alkH.
cis-3-Chloroacrylic acid <=> cis-3-Chloroallyl aldehyde. cis-3-Chloroallyl aldehyde + H2O <=> cis-3-Chloroacrylic acid + 2 H+ (R05238, EC 1.2.1.3). Catalysed by aldehyde dehydrogenase (NAD+): aldA, alkH.
Chloroacetic acid <=> Chloroacetaldehyde. Chloroacetaldehyde + NAD+ + H2O <=> Chloroacetic acid + NADH + H+ (R05286, EC 1.2.1.3). Catalysed by aldehyde dehydrogenase (NAD+): aldA, alkH.
L-Allothreonine <=> Glycine. L-Allothreonine <=> Glycine + Acetaldehyde (R06171, EC 4.1.2.48). Catalysed by threonine aldolase: ltaA.
(6Z,9Z,12Z)-Octadecatrienoic acid <=> Linoleate. Linoleate + 2 Reduced ferredoxin + Oxygen + 2 H+ <=> (6Z,9Z,12Z)-Octadecatrienoic acid + 2 Oxidized ferredoxin + 2 H2O (R07063, EC 1.14.19.46). Catalysed by sn-1 linoleoyl-lipid 6-desaturase: GS03_00241.
(S)-2-Aminobutanoate <=> 2-Oxobutanoate. (S)-2-Aminobutanoate + 2-Oxoglutarate <=> 2-Oxobutanoate + L-Glutamate (R10991, EC 2.6.1.42). Catalysed by branched-chain amino acid aminotransferase: dat, ilvK_1, ilvK_2, ilvE.
H. pylori KDO2-lipid IVA <=> Stearoyl-KDO2-lipid IVA. Octadecanoyl-[acyl-carrier protein] + H. pylori KDO2-lipid IVA <=> Stearoyl-KDO2-lipid IVA + Acyl-carrier protein (R12193, EC 2.3.1.-). Catalysed by Kdo2-lipid IVA lauroyltransferase/acyltransferase: lpxL_1, lpxL_2.
Acyl-[acyl-carrier protein] + Malonyl-[acyl-carrier protein] <=> 3-Oxoacyl-[acyl-carrier protein] + CO2 + Acyl-carrier protein (R02768, EC 2.3.1.179). Catalysed by 3-oxoacyl-[acyl-carrier-protein] synthase II: fabF_1.

Other genes on the map:
petJ (GS03_02454): Cytochrome c6 [K00406]
GS03_02455: hypothetical protein [K00407]
atpB (GS03_00637): ATP synthase subunit a [K02108]
atpF (GS03_00639): ATP synthase subunit b [K02109]
atpH_1 (GS03_00638): ATP synthase subunit c [K02110]
atpA (GS03_00641): ATP synthase subunit alpha [K02111; EC 7.1.2.2, 7.2.2.1]
atpD (GS03_00796): ATP synthase subunit beta [K02112; EC 7.1.2.2, 7.2.2.1]
atpH_2 (GS03_00640): ATP synthase subunit delta [K02113]
atpC (GS03_00797): ATP synthase epsilon chain [K02114]
atpG (GS03_00642): ATP synthase gamma chain [K02115]
coxN (GS03_00309): Alternative cytochrome c oxidase subunit 1 [K02274; EC 7.1.1.9]
GS03_00310: hypothetical protein [K02275; EC 7.1.1.9]
GS03_00297: hypothetical protein [K02276; EC 7.1.1.9]
cyoC (GS03_00298): Cytochrome bo(3) ubiquinol oxidase subunit 3 [K02276; EC 7.1.1.9]
GS03_00296: hypothetical protein [K02277; EC 7.1.1.9]
GS03_00606: hypothetical protein [K02847; EC 2.4.99.26]
GS03_00616: hypothetical protein [K02847; EC 2.4.99.26]
spoVD (GS03_00206): Stage V sporulation protein D [K03587; EC 3.4.16.4]
mtgA_1 (GS03_00428): Biosynthetic peptidoglycan transglycosylase [K03814; EC 2.4.99.28]
GS03_01742: NADH dehydrogenase-like protein [K03885; EC 1.6.5.9]
mrcA (GS03_00686): Penicillin-binding protein 1A [K05366; EC 2.4.99.28, 3.4.16.4]
mrdA (GS03_00991): Peptidoglycan D,D-transpeptidase MrdA [K05515; EC 3.4.16.4]
GS03_00677: hypothetical protein [K08738]
GS03_02456: hypothetical protein [K15862; EC 7.1.1.9]

Modules complete in this genome:
Lysine biosynthesis, DAP aminotransferase pathway, aspartate => lysine (M00527)
Valine/isoleucine biosynthesis, pyruvate => valine / 2-oxobutanoate => isoleucine (M00019)
Cysteine biosynthesis, serine => cysteine (M00021)
Tryptophan biosynthesis, chorismate => tryptophan (M00023)
C10-C20 isoprenoid biosynthesis, bacteria (M00364)
Histidine biosynthesis, PRPP => histidine (M00026)
Pyrimidine degradation, uracil => beta-alanine, thymine => 3-aminoisobutanoate (M00046)
De novo purine biosynthesis, PRPP + glutamine => IMP (M00048)
Adenine ribonucleotide biosynthesis, IMP => ADP,ATP (M00049)
Guanine ribonucleotide biosynthesis, IMP => GDP,GTP (M00050)
Pyrimidine ribonucleotide biosynthesis, UMP => UDP/UTP,CDP/CTP (M00052)
Cytochrome c oxidase, cbb3-type (M00156)
Deoxyribonucleotide biosynthesis, ADP/GDP/CDP/UDP => dATP/dGTP/dCTP/dUTP (M00053)
beta-Oxidation, acyl-CoA synthesis (M00086)
CMP-KDO biosynthesis, ribulose-5P => CMP-KDO (M00063)
Histidine degradation, histidine => N-formiminoglutamate => glutamate (M00045)
NADH:quinone oxidoreductase, prokaryotes (M00144)
Citrate cycle, first carbon oxidation, oxaloacetate => 2-oxoglutarate (M00010)
Citrate cycle, second carbon oxidation, 2-oxoglutarate => oxaloacetate (M00011)
Glycolysis, core module involving three-carbon compounds (M00002)
Gluconeogenesis, oxaloacetate => fructose-6P (M00003)
PRPP biosynthesis, ribose-5P => PRPP (M00005)
Pentose phosphate pathway, non-oxidative phase, fructose-6P => ribose-5P (M00007)
Citrate cycle (TCA cycle, Krebs cycle) (M00009)
Proline biosynthesis, glutamate => proline (M00015)
Threonine biosynthesis, aspartate => homoserine => threonine (M00018)
Coenzyme A biosynthesis, pantothenate => CoA (M00120)
Heme biosynthesis, plants and bacteria, glutamate => heme (M00121)
Biotin biosynthesis, pimeloyl-ACP/CoA => biotin (M00123)
Lycopene biosynthesis, geranylgeranyl-PP => lycopene (M00097)
Cytochrome c oxidase, prokaryotes (M00155)
Glycine cleavage system (M00621)
Galactose degradation, Leloir pathway, galactose => alpha-D-glucose-1P (M00632)
UDP-Gal biosynthesis, Gal => UDP-Gal (M00554)
Isoleucine biosynthesis, threonine => 2-oxobutanoate => isoleucine (M00570)
Galacturonate degradation, bacteria, galacturonate => pyruvate + glyceraldehyde-3P (M00631)
F-type ATPase, prokaryotes and chloroplasts (M00157)
Leucine biosynthesis, 2-oxoisovalerate => 2-oxoisocaproate (M00432)
Fatty acid biosynthesis, initiation (M00082)
Fatty acid biosynthesis, elongation (M00083)
CAM (Crassulacean acid metabolism), dark (M00168)
Pyruvate oxidation, pyruvate => acetyl-CoA (M00307)
Phosphatidylethanolamine (PE) biosynthesis, PA => PS => PE (M00093)
dTDP-L-Rha biosynthesis, Glc-1P => dTDP-L-Rha (M00793)
Glycogen biosynthesis, glucose-1P => glycogen/starch (M00854)
Lipoic acid biosynthesis, plants and bacteria, octanoyl-ACP => dihydrolipoyl-E2/H (M00881)
Proline degradation, proline => glutamate (M00970)
Proline metabolism (M00972)
Guanine ribonucleotide degradation, GMP => Urate (M00959)
UDP-GalNAcA biosynthesis, UDP-GlcNAc => UDP-GalNAcA (M01036)
UDP-GlcA/GalA biosynthesis, UDP-Glc => UDP-GlcA => UDP-GalA (M00999)
Zeaxanthin biosynthesis, lycopene => beta-carotene => zeaxanthin (M01045)
GDP-Man biosynthesis, Fru-6P => GDP-Man (M01000)
